One subsystem of Genome-scale model of Yarrowia lipolytica W29 (yhong075-sketch/iyali26_gem), a genome-scale metabolic model of Yarrowia lipolytica: 3 reactions and 14 genes.

reaction | equation | compartment | EC | gene rule | PMID
formaldehyde dehydrogenase | NAD + formaldehyde + glutathione <-> NADH + S-formylglutathione | cytoplasm | 1.1.1.284 | YALI1_F13170g [YALI1F13170g] | -
S-formylglutathione hydralase | H2O + S-formylglutathione <-> formate + glutathione | cytoplasm | 3.1.2.12 | YALI1_C28479g [YALI1C28479g] | -
formate dehydrogenase | formate + NAD -> CO2 + NADH | cytoplasm | 1.2.1.2, 1.17.1.9 | YALI1_B28349g [YALI1B28349g] or YALI1_A12540g [YALI1A12540g] or YALI1_B26033g [YALI1B26033g] or YALI1_B29419g [YALI1B29419g] or YALI1_C10762g [YALI1C10762g] or YALI1_C20054g [YALI1C20054g] or YALI1_E17326g [YALI1E17326g] or YALI1_E19036g [YALI1E19036g] or YALI1_F18740g [YALI1F18740g] or YALI1_F21467g [YALI1F21467g] or YALI1_F36584g [YALI1F36584g] or YALI1_F36930g [YALI1F36930g] | -

Genes: YALI1_F13170g, YALI1_B28349g, YALI1_A12540g, YALI1_B26033g, YALI1_B29419g, YALI1_C10762g, YALI1_C20054g, YALI1_E17326g, YALI1_E19036g, YALI1_F18740g, YALI1_F21467g, YALI1_F36584g, YALI1_F36930g, YALI1_C28479g

Subsystem: Methane metabolism